# Nucleotide metabolism - Verrucomicrobia bacterium S94
KEGG pathway vbs01232
Organism: Verrucomicrobia bacterium S94 (Prokaryotes > Bacteria > Verrucomicrobiota > unclassified Verrucomicrobia)
Derived from the reference map by orthology, which does not show that the pathway is active here.
Class: Pathway map

Guanine ribonucleotide biosynthesis, IMP => GDP,GTP (module M00050, partly present):
(1) IMP => Xanthosine 5'-phosphate. IMP + NAD+ + H2O <=> Xanthosine 5'-phosphate + NADH + H+ (R01130, EC 1.1.1.205). Catalysed by IMP dehydrogenase: guaB (EGM51_06960).
(2) Xanthosine 5'-phosphate => GMP. ATP + Xanthosine 5'-phosphate + Ammonia <=> AMP + Diphosphate + GMP (R01230, EC 6.3.5.2). Catalysed by GMP synthase (glutamine-hydrolysing): guaA (EGM51_06030). Alternatively: ATP + Xanthosine 5'-phosphate + L-Glutamine + H2O <=> AMP + Diphosphate + GMP + L-Glutamate (R01231, EC 6.3.5.2). Catalysed by GMP synthase (glutamine-hydrolysing): guaA.
(3) GMP <=> GDP. ATP + GMP <=> ADP + GDP (R00332, EC 2.7.4.8). Catalysed by guanylate kinase: EGM51_11595.
(4) GDP <=> GTP. Reaction R00330. No gene is listed for this step.

Pyrimidine deoxyribonucleotide biosynthesis, UDP => dTTP (module M00938, partly present):
(1) UDP <=> dUDP. dUDP + Thioredoxin disulfide + H2O <=> Thioredoxin + UDP (R02018, EC 1.17.4.1). Catalysed by ribonucleoside-diphosphate reductase beta chain: EGM51_17360.
(2) dUDP <=> dUTP. Reaction R02331. No gene is listed for this step.
(3) dUTP => dUMP. dUTP + H2O <=> dUMP + Diphosphate (R02100, EC 3.6.1.23). Catalysed by dUTP diphosphatase: dut (EGM51_07035).
(4) dUMP => dTMP. dUMP + 5,10-Methylenetetrahydrofolate <=> Dihydrofolate + dTMP (R02101, EC 2.1.1.45). Catalysed by thymidylate synthase: thyA (EGM51_14180).
(5) dTMP => dTDP. ATP + dTMP <=> ADP + dTDP (R02094, EC 2.7.4.9). Catalysed by dTMP kinase: EGM51_09115.
(6) dTDP <=> dTTP. Reaction R02093. No gene is listed for this step.

Adenine ribonucleotide degradation, AMP => Urate (module M00958, partly present):
(1) AMP => IMP. Reaction R00181. No gene is listed for this step.
(2) IMP => Inosine. IMP + H2O <=> Inosine + Orthophosphate (R01126, EC 3.1.3.5). Catalysed by 5'-nucleotidase: EGM51_17860; 5'/3'-nucleotidase: surE (EGM51_02400).
(3) From the substrate of step 1: AMP => Adenosine. AMP + H2O <=> Adenosine + Orthophosphate (R00183, EC 3.1.3.5). Catalysed by 5'-nucleotidase: EGM51_17860; 5'/3'-nucleotidase: surE.
(4) Adenosine => Inosine. Adenosine + H2O <=> Inosine + Ammonia (R01560, EC 3.5.4.4). Catalysed by adenosine deaminase: EGM51_17660.
(5) Inosine <=> Hypoxanthine. Inosine + Orthophosphate <=> Hypoxanthine + alpha-D-Ribose 1-phosphate (R01863, EC 2.4.2.1). Catalysed by purine-nucleoside phosphorylase: EGM51_08655.
(6) Hypoxanthine => Xanthine. Reaction R01768 or R01769. No gene is listed for this step.
(7) Xanthine => Urate. Reaction R02103 or R02107. No gene is listed for this step.

Adenine ribonucleotide biosynthesis, IMP => ADP,ATP (module M00049, partly present):
(1) IMP => N6-(1,2-Dicarboxyethyl)-AMP. GTP + IMP + L-Aspartate <=> GDP + Orthophosphate + N6-(1,2-Dicarboxyethyl)-AMP (R01135, EC 6.3.4.4). Catalysed by adenylosuccinate synthase: EGM51_02285.
(2) N6-(1,2-Dicarboxyethyl)-AMP => AMP. N6-(1,2-Dicarboxyethyl)-AMP <=> Fumarate + AMP (R01083, EC 4.3.2.2). Catalysed by adenylosuccinate lyase: EGM51_11075.
(3) AMP <=> ADP. ATP + AMP <=> 2 ADP (R00127, EC 2.7.4.3). Catalysed by adenylate kinase: EGM51_10335, EGM51_16485.
(4) ADP <=> ATP. Reaction R00331. No gene is listed for this step.

Pyrimidine ribonucleotide biosynthesis, UMP => UDP/UTP,CDP/CTP (module M00052, partly present):
(1) UMP <=> UDP. ATP + UMP <=> ADP + UDP (R00158, EC 2.7.4.22). Catalysed by uridylate kinase: EGM51_06560.
(2) UDP <=> UTP. Reaction R00156. No gene is listed for this step.
(3) UTP => CTP. ATP + UTP + Ammonia <=> ADP + Orthophosphate + CTP (R00571, EC 6.3.4.2). Catalysed by CTP synthase: EGM51_09085. Alternatively: ATP + UTP + L-Glutamine + H2O <=> ADP + Orthophosphate + CTP + L-Glutamate (R00573, EC 6.3.4.2). Catalysed by CTP synthase: EGM51_09085.
(4) CTP <=> CDP. Reaction R00570. No gene is listed for this step.

Guanine ribonucleotide degradation, GMP => Urate (module M00959, partly present):
(1) GMP => Guanosine. GMP + H2O <=> Guanosine + Orthophosphate (R01227, EC 3.1.3.5). Catalysed by 5'-nucleotidase: EGM51_17860; 5'/3'-nucleotidase: surE.
(2) Guanosine <=> Guanine. Guanosine + Orthophosphate <=> Guanine + alpha-D-Ribose 1-phosphate (R02147, EC 2.4.2.1). Catalysed by purine-nucleoside phosphorylase: EGM51_08655.
(3) Guanine => Xanthine. Reaction R01676. No gene is listed for this step.
(4) Xanthine => Urate. Reaction R02103 or R02107. No gene is listed for this step.

Further reactions:
  ADP => dADP. dADP + Thioredoxin disulfide + H2O <=> Thioredoxin + ADP (R02017, EC 1.17.4.1). Catalysed by ribonucleoside-diphosphate reductase beta chain: EGM51_17360.
  GDP => dGDP. dGDP + Thioredoxin disulfide + H2O <=> GDP + Thioredoxin (R02019, EC 1.17.4.1). Catalysed by ribonucleoside-diphosphate reductase beta chain: EGM51_17360.
  CDP => dCDP. dCDP + Thioredoxin disulfide + H2O <=> Thioredoxin + CDP (R02024, EC 1.17.4.1). Catalysed by ribonucleoside-diphosphate reductase beta chain: EGM51_17360.
  Adenine <=> AMP. AMP + Diphosphate <=> Adenine + 5-Phospho-alpha-D-ribose 1-diphosphate (R00190, EC 2.4.2.7). Catalysed by adenine phosphoribosyltransferase: EGM51_13435.
  Adenine => Hypoxanthine. Adenine + H2O <=> Hypoxanthine + Ammonia (R01244, EC 3.5.4.2). Catalysed by adenine deaminase: ade (EGM51_16370).
  Hypoxanthine => IMP. IMP + Diphosphate <=> Hypoxanthine + 5-Phospho-alpha-D-ribose 1-diphosphate (R01132, EC 2.4.2.8). Catalysed by hypoxanthine phosphoribosyltransferase: hpt (EGM51_10795).
  GMP => IMP. IMP + Ammonia + NADP+ <=> GMP + NADPH + H+ (R01134, EC 1.7.1.7). Catalysed by GMP reductase: EGM51_14440.
  dGTP => Deoxyguanosine. dGTP + H2O <=> Deoxyguanosine + Triphosphate (R01856, EC 3.1.5.1). Catalysed by dGTPase: EGM51_05605, EGM51_07330.
  dGMP => Deoxyguanosine. dGMP + H2O <=> Deoxyguanosine + Orthophosphate (R01968, EC 3.1.3.5). Catalysed by 5'-nucleotidase: EGM51_17860; 5'/3'-nucleotidase: surE.
  Deoxyguanosine <=> Guanine. Deoxyguanosine + Orthophosphate <=> Guanine + 2-Deoxy-D-ribose 1-phosphate (R01969, EC 2.4.2.1). Catalysed by purine-nucleoside phosphorylase: EGM51_08655.
  Guanine => GMP. GMP + Diphosphate <=> Guanine + 5-Phospho-alpha-D-ribose 1-diphosphate (R01229, EC 2.4.2.8). Catalysed by hypoxanthine phosphoribosyltransferase: hpt.
  dGMP <=> dGDP. ATP + dGMP <=> ADP + dGDP (R02090, EC 2.7.4.8). Catalysed by guanylate kinase: EGM51_11595.
  Uracil => UMP. UMP + Diphosphate <=> Uracil + 5-Phospho-alpha-D-ribose 1-diphosphate (R00966, EC 2.4.2.9). Catalysed by uracil phosphoribosyltransferase: EGM51_06600.
  UMP => Uridine. UMP + H2O <=> Uridine + Orthophosphate (R00963, EC 3.1.3.5). Catalysed by 5'-nucleotidase: EGM51_17860; 5'/3'-nucleotidase: surE.
  Uridine <=> Uracil. Uridine + Orthophosphate <=> Uracil + alpha-D-Ribose 1-phosphate (R01876, EC 2.4.2.2). Catalysed by pyrimidine-nucleoside phosphorylase: EGM51_09745.
  CMP => Cytidine. CMP + H2O <=> Cytidine + Orthophosphate (R00511, EC 3.1.3.5). Catalysed by 5'-nucleotidase: EGM51_17860; 5'/3'-nucleotidase: surE.
  CMP <=> CDP. ATP + CMP <=> ADP + CDP (R00512, EC 2.7.4.25). Catalysed by CMP/dCMP kinase: EGM51_05875.
  Cytidine => Uridine. Cytidine + H2O <=> Uridine + Ammonia (R01878, EC 3.5.4.5). Catalysed by cytidine deaminase: EGM51_08660.
  Cytidine <=> Cytosine. Cytidine + Orthophosphate <=> Cytosine + alpha-D-Ribose 1-phosphate (R02296, EC 2.4.2.2). Catalysed by pyrimidine-nucleoside phosphorylase: EGM51_09745.
  dCMP => dUMP. dCMP + H2O <=> dUMP + Ammonia (R01663, EC 3.5.4.12). Catalysed by dCMP deaminase: EGM51_07180.
  dUMP => dUDP. ATP + dUMP <=> ADP + dUDP (R02098, EC 2.7.4.9). Catalysed by dTMP kinase: EGM51_09115.
  dUMP => Deoxyuridine. dUMP + H2O <=> Deoxyuridine + Orthophosphate (R02102, EC 3.1.3.5). Catalysed by 5'-nucleotidase: EGM51_17860; 5'/3'-nucleotidase: surE.
  dCMP => Deoxycytidine. dCMP + H2O <=> Deoxycytidine + Orthophosphate (R01664, EC 3.1.3.5). Catalysed by 5'-nucleotidase: EGM51_17860; 5'/3'-nucleotidase: surE.
  dCMP <=> dCDP. ATP + dCMP <=> ADP + dCDP (R01665, EC 2.7.4.25). Catalysed by CMP/dCMP kinase: EGM51_05875.
  Deoxycytidine => Deoxyuridine. Deoxycytidine + H2O <=> Deoxyuridine + Ammonia (R02485, EC 3.5.4.5). Catalysed by cytidine deaminase: EGM51_08660.
  dTMP => Thymidine. dTMP + H2O <=> Thymidine + Orthophosphate (R01569, EC 3.1.3.5). Catalysed by 5'-nucleotidase: EGM51_17860; 5'/3'-nucleotidase: surE.
  Thymidine <=> Thymine. Thymidine + Orthophosphate <=> Thymine + 2-Deoxy-D-ribose 1-phosphate (R01570, EC 2.4.2.2). Catalysed by pyrimidine-nucleoside phosphorylase: EGM51_09745.
  dTTP => dTMP. dTTP + H2O <=> dTMP + Diphosphate (R11323, EC 3.6.1.9, 3.6.1.-). Catalysed by nucleoside triphosphate diphosphatase: EGM51_06015; nucleoside triphosphate pyrophosphatase: EGM51_13115.
  Adenosine <=> Adenine. Adenosine + Orthophosphate <=> Adenine + alpha-D-Ribose 1-phosphate (R01561, EC 2.4.2.1). Catalysed by purine-nucleoside phosphorylase: EGM51_08655.
  Xanthine => Xanthosine 5'-phosphate. Xanthosine 5'-phosphate + Diphosphate <=> Xanthine + 5-Phospho-alpha-D-ribose 1-diphosphate (R02142, EC 2.4.2.8). Catalysed by hypoxanthine phosphoribosyltransferase: hpt.
  Xanthosine 5'-phosphate => Xanthosine. Xanthosine 5'-phosphate + H2O <=> Xanthosine + Orthophosphate (R02719, EC 3.1.3.5). Catalysed by 5'-nucleotidase: EGM51_17860; 5'/3'-nucleotidase: surE.
  Xanthosine <=> Xanthine. Xanthosine + Orthophosphate <=> Xanthine + alpha-D-Ribose 1-phosphate (R02297, EC 2.4.2.1). Catalysed by purine-nucleoside phosphorylase: EGM51_08655.
  ATP => AMP. ATP + H2O <=> AMP + Diphosphate (R00087, EC 3.6.1.9). Catalysed by nucleoside triphosphate diphosphatase: EGM51_06015.
  ATP => dATP. ATP + Formate <=> dATP + CO2 + H2O (R11634, EC 1.1.98.6). Catalysed by ribonucleoside-triphosphate reductase (formate): EGM51_13510.
  GTP => GMP. GTP + H2O <=> GMP + Diphosphate (R00426, EC 3.6.1.9). Catalysed by nucleoside triphosphate diphosphatase: EGM51_06015.
  GTP => dGTP. GTP + Formate <=> dGTP + CO2 + H2O (R11633, EC 1.1.98.6). Catalysed by ribonucleoside-triphosphate reductase (formate): EGM51_13510.
  UTP => UMP. UTP + H2O <=> UMP + Diphosphate (R00662, EC 3.6.1.9, 3.6.1.-). Catalysed by nucleoside triphosphate diphosphatase: EGM51_06015; nucleoside triphosphate pyrophosphatase: EGM51_13115.
  UTP => dUTP. UTP + Formate <=> dUTP + CO2 + H2O (R11635, EC 1.1.98.6). Catalysed by ribonucleoside-triphosphate reductase (formate): EGM51_13510.
  CTP => CMP. CTP + H2O <=> CMP + Diphosphate (R00515, EC 3.6.1.9, 3.6.1.-). Catalysed by nucleoside triphosphate diphosphatase: EGM51_06015; nucleoside triphosphate pyrophosphatase: EGM51_13115.
  CTP => dCTP. CTP + Formate <=> dCTP + CO2 + H2O (R11636, EC 1.1.98.6). Catalysed by ribonucleoside-triphosphate reductase (formate): EGM51_13510.
  XTP => Xanthosine 5'-phosphate. XTP + H2O <=> Xanthosine 5'-phosphate + Diphosphate (R02720, EC 3.6.1.66). Catalysed by XTP/dITP diphosphohydrolase: EGM51_11080.
  dITP => 2'-Deoxyinosine 5'-phosphate. dITP + H2O <=> 2'-Deoxyinosine 5'-phosphate + Diphosphate (R03531, EC 3.6.1.66). Catalysed by XTP/dITP diphosphohydrolase: EGM51_11080.
  2'-Deoxyinosine 5'-phosphate => Deoxyinosine. 2'-Deoxyinosine 5'-phosphate + H2O <=> Deoxyinosine + Orthophosphate (R12958, EC 3.1.3.5). Catalysed by 5'-nucleotidase: EGM51_17860; 5'/3'-nucleotidase: surE.
  Deoxyinosine <=> Hypoxanthine. Deoxyinosine + Orthophosphate <=> Hypoxanthine + 2-Deoxy-D-ribose 1-phosphate (R02748, EC 2.4.2.1). Catalysed by purine-nucleoside phosphorylase: EGM51_08655.
  dAMP <=> dADP. ATP + dAMP <=> ADP + dADP (R01547, EC 2.7.4.3). Catalysed by adenylate kinase: EGM51_10335, EGM51_16485.
  dAMP => Deoxyadenosine. dAMP + H2O <=> Deoxyadenosine + Orthophosphate (R02088, EC 3.1.3.5). Catalysed by 5'-nucleotidase: EGM51_17860; 5'/3'-nucleotidase: surE.
  Deoxyadenosine => Deoxyinosine. Deoxyadenosine + H2O <=> Deoxyinosine + Ammonia (R02556, EC 3.5.4.4). Catalysed by adenosine deaminase: EGM51_17660.
  Deoxyadenosine <=> Adenine. Deoxyadenosine + Orthophosphate <=> Adenine + 2-Deoxy-D-ribose 1-phosphate (R02557, EC 2.4.2.1). Catalysed by purine-nucleoside phosphorylase: EGM51_08655.
